# Cardiolipin Biosynthesis CL(10:0/i-13:0/i-17:0/a-25:0) (SMP0603735)

Organism: Rattus norvegicus
Category: Metabolite Pathway / Metabolic
Propagated by homology from SMP0180968

## Description
Cardiolipin (CL) is an important component of the inner mitochondrial membrane where it constitutes about 20% of the total lipid composition. It is essential for the optimal function of numerous enzymes that are involved in mitochondrial energy metabolism (Wikipedia). Cardiolipin biosynthesis occurs mainly in the mitochondria, but there also exists an alternative synthesis route for CDP-diacylglycerol that takes place in the endoplasmic reticulum. This second route may supplement this pathway. All membrane-localized enzymes are coloured dark green in the image. First, dihydroxyacetone phosphate (or glycerone phosphate) from glycolysis is used by the cytosolic enzyme glycerol-3-phosphate dehydrogenase [NAD(+)] to synthesize sn-glycerol 3-phosphate. Second, the mitochondrial outer membrane enzyme glycerol-3-phosphate acyltransferase esterifies an acyl-group to the sn-1 position of sn-glycerol 3-phosphate to form 1-acyl-sn-glycerol 3-phosphate (lysophosphatidic acid or LPA). Third, the enzyme 1-acyl-sn-glycerol-3-phosphate acyltransferase converts LPA into phosphatidic acid (PA or 1,2-diacyl-sn-glycerol 3-phosphate) by esterifying an acyl-group to the sn-2 position of the glycerol backbone. PA is then transferred to the inner mitochondrial membrane to continue cardiolipin synthesis. Fourth, magnesium-dependent phosphatidate cytidylyltransferase catalyzes the conversion of PA into CDP-diacylglycerol. Fifth, CDP-diacylglycerol--glycerol-3-phosphate 3-phosphatidyltransferase synthesizes phosphatidylglycerophosphate (PGP). Sixth, phosphatidylglycerophosphatase and protein-tyrosine phosphatase dephosphorylates PGP to form phosphatidylglycerol (PG). Last, cardiolipin synthase catalyzes the synthesis of cardiolipin by transferring a phosphatidyl group from a second CDP-diacylglycerol to PG. It requires a divalent metal cation cofactor.

## References
PMID 15057822, PMID 22673903, PMID 15489334, PMID 15632090